Exchange and demand reactions in an organism or community that the file does not name
Subsystem of JX_bin_23_pep (JianfengLiu1/Biohydrogen_GEMs_iMeta), a genome-scale metabolic model of an organism or community that the file does not name. It holds 5 reactions.

Boundary reactions, extracellular space, both ways: 2-Oxobutanoate; N-Acetyl-D-glucosamine 1-phosphate; Propanoyl phosphate.

Boundary reactions, cytosol, leaves the system: 4-Hydroxy-benzyl alcohol; Aminoacetaldehyde.